Fatty acid biosynthesis in Staphylococcus epidermidis NIH05001
Subsystem of AGORA2 Staphylococcus epidermidis NIH05001, a genome-scale metabolic model of Staphylococcus epidermidis NIH05001, version 2.01. It holds 3 reactions and 5 genes.

- 3-Hydroxy-OPC4-CoA + NAD+ <=> 3-Oxo-OPC4-CoA + H+ + NADH in the cytosol. 3-Hydroxy-OPC4-CoA :NAD+ Oxidoreductase, encoded by HMPREF9973_RS10705 or WP_002504231.1 or HMPREF9973_RS06720 or HMPREF9973_RS10260 or EQW00_RS03020.
- 3-Hydroxy-OPC6-CoA + NAD+ <=> 3-Oxo-OPC6-CoA + H+ + NADH in the cytosol. 3-Hydroxy-OPC6-CoA:NAD+ Oxidoreductase, encoded by WP_002504231.1 or HMPREF9973_RS10705 or HMPREF9973_RS06720 or HMPREF9973_RS10260 or EQW00_RS03020.
- 3-Hydroxy-OPC8-CoA + NAD+ <=> 3-Oxo-OPC8-CoA + H+ + NADH in the cytosol. 3-Hydroxy-OPC8-CoA:NAD+ Oxidoreductase, encoded by HMPREF9973_RS06720 or HMPREF9973_RS10705 or WP_002504231.1 or EQW00_RS03020 or HMPREF9973_RS10260.